Propanoate metabolism in Paracoccus denitrificans
Subsystem of Paracoccus_lumpedNitrification_completeMedia (Riemer1818/cattlelyst_models_2021), a genome-scale metabolic model of Paracoccus denitrificans. It holds 9 reactions and 16 genes.
The model file names no subsystems; reactions are grouped by the subsystem or pathway that their identifiers have in BiGG, VMH, KEGG or MetaCyc, so a group may be only a fragment of its pathway.

reaction | equation | compartment | EC | gene rule | PMID
rxn00289_c0: 2S 3R 3 hydroxybutane 1 2 3 tricarboxylate pyruvate lyase succinate forming | Methylisocitrate <-> Pyruvate + Succinate | cytosol_0 | 4.1.3.30 | fig|266.10.peg.1895 or fig|266.10.peg.5172 | -
rxn00258_c0: Malonyl CoA pyruvate carboxytransferase | Pyruvate + Malonyl-CoA <-> Acetyl-CoA + Oxaloacetate | cytosol_0 | 2.1.3.1 | fig|266.10.peg.2326 | -
rxn00678_c0: (S)-2-Methyl-3-oxopropanoyl-CoA:pyruvate carboxyltransferase | Pyruvate + D-methylmalonyl-CoA <-> Oxaloacetate + Propionyl-CoA | cytosol_0 | 2.1.3.1 | fig|266.10.peg.2326 | -
rxn00679_c0: propanoyl CoA oxaloacetate C propanoyltransferase thioester hydrolysing 1 carboxyethyl forming | H2O + Oxaloacetate + Propionyl-CoA -> CoA + H+ + 2-Methylcitrate | cytosol_0 | 2.3.3.5, 4.1.3.31 | fig|266.10.peg.1894 or fig|266.10.peg.1876 | -
rxn03060_c0: 2-Hydroxybutane-1,2,3-tricarboxylate hydro-lyase | 2-Methylcitrate <-> H2O + cis-2-Methylaconitate | cytosol_0 | 4.2.1.79 | fig|266.10.peg.1893 | -
rxn00670_c0: propanoyl CoA phosphate propanoyltransferase | Phosphate + Propionyl-CoA <-> CoA + Propionyl phosphate | cytosol_0 | 2.3.1.-, 2.3.1.222, 2.3.1.8 | fig|266.10.peg.1156 or fig|266.10.peg.901 or fig|266.10.peg.189 or fig|266.10.peg.3408 | -
rxn00985_c0: ATP propanoate phosphotransferase | ATP + Propionate <-> ADP + Propionyl phosphate | cytosol_0 | 2.7.2.1, 2.7.2.15 | fig|266.10.peg.902 | -
rxn00532_c0: 3 oxopropanoate NADP plus oxidoreductase CoA malonylating | NADP + CoA + 3-Oxopropanoate <-> NADPH + H+ + Malonyl-CoA | cytosol_0 | 1.2.1.-, 1.2.1.18, 1.2.1.75 | fig|266.10.peg.2539 | -
rxn00741_c0: 2-Hydroxybutyrate:NAD+ oxidoreductase | NAD + 2-Hydroxybutyrate <-> NADH + H+ + 2-Oxobutyrate | cytosol_0 | 1.1.1.27 | fig|266.10.peg.4847 or fig|266.10.peg.1044 or fig|266.10.peg.702 or fig|266.10.peg.685 | -